Lysine metabolism in Prevotella intermedia ATCC 25611
Subsystem of AGORA2 Prevotella intermedia ATCC 25611, a genome-scale metabolic model of Prevotella intermedia ATCC 25611, version 2.01. It holds 6 reactions and 3 genes.
Reactions are grouped by the subsystem they have in other AGORA2 strains.

1. L,L-diaminopimelate aminotransferase, EC 2.6.1.83
   LL-2,6-Diaminoheptanedioate + 2-Oxoglutarate <=> L-glutamate + H2O + H+ + 2,3,4,5-Tetrahydrodipicolinate  (cytoplasm)

2. Lysine biosynthesis AAA pathway 2/AcetylCoA to Lysine
   N2-Acetyl-L-aminoadipyl-delta-phosphate + NADPH => N2-Acetyl-L-aminoadipate semialdehyde + NADP+ + phosphate  (cytoplasm)
   Genes: g.207239.CDS.526

3. diaminopimelate epimerase, EC 5.1.1.7
   LL-2,6-Diaminoheptanedioate <=> meso-2,6-Diaminoheptanedioate  (cytoplasm)

4. dihydrodipicolinate synthase, EC 4.3.3.7
   L-Aspartate 4-semialdehyde + Pyruvate => 2,3-Dihydrodipicolinate + 2 H2O + H+  (cytoplasm)
   Genes: g.207239.CDS.166

5. dihydrodipicolinate reductase (NADPH), EC 1.3.1.26
   2,3-Dihydrodipicolinate + H+ + NADPH => NADP+ + 2,3,4,5-Tetrahydrodipicolinate  (cytoplasm)
   Genes: g.207239.CDS.1943

6. L-2-Amino-6-oxopimelate conversion to 2,3,4,5-Tetrahydrodipicolinate (spontaneous)
   L-2-Amino-6-oxopimelate => H2O + H+ + 2,3,4,5-Tetrahydrodipicolinate  (cytoplasm)